One subsystem of AGORA2 Bifidobacterium breve MCC 1604, a genome-scale metabolic model of Bifidobacterium breve MCC 1604, version 2.01: 19 reactions and 10 genes.

reaction | equation | compartment | EC | gene rule | PMID
(R)-2,3-Dihydroxy-3-methylpentanoate:NADP+ oxidoreductase | (R)-2,3-Dihydroxy-3-methylpentanoate + NADP+ ⇌ (R)-3-Hydroxy-3-methyl-2-oxopentanoate + H+ + NADPH | cytosol | 1.1.1.86 | BBM1604_RS03320 or BBM1604_RS03325 | -
(S)-2-Aceto-2-hydroxybutanoate isomerase | (S)-2-Aceto-2-hydroxybutanoate ⇌ (R)-3-Hydroxy-3-methyl-2-oxopentanoate | cytosol | 1.1.1.86, 5.4.99.3 | BBM1604_RS03320 or BBM1604_RS03325 | -
dihydroxy-acid dehydratase (2,3-dihydroxy-3-methylbutanoate) | (R)-2,3-Dihydroxy-3-methylbutanoate → 3-methyl-2-oxobutanoate + H2O | cytosol | 4.2.1.9 | BBM1604_RS07990 | -
3-methyl-2-oxobutanoate synthase | 3-Carboxy-3-hydroxy-4-methylpentanoate + CoA + H+ ⇌ 3-methyl-2-oxobutanoate + Acetyl-CoA + H2O | cytosol | 2.3.3.13, 4.1.3.12 | BBM1604_RS03615 | -
Valine Transaminase | 2-Oxoglutarate + L-valine ⇌ 3-methyl-2-oxobutanoate + L-glutamate | cytosol | 2.6.1.42, 2.6.1.6 | BBM1604_RS08585 | -
Isoleucine Transaminase | 2-Oxoglutarate + L-isoleucine ⇌ 3-methyl-2-oxopentanoate + L-glutamate | cytosol | 2.6.1.42 | BBM1604_RS08585 | -
2-oxoisovalerate dehydrogenase (acylating; 3-methyl-2-oxopentanoate) | 3-methyl-2-oxopentanoate + CoA + NAD+ → 2-methylbutanoyl-CoA(4-) + CO2 + NADH | cytosol | 1.2.1.25 | - | -
Leucine Transaminase | 2-Oxoglutarate + L-leucine ⇌ 4-methyl-2-oxopentanoate + L-glutamate | cytosol | 2.6.1.42, 2.6.1.6, 2.6.1.67 | BBM1604_RS08585 | -
2-oxoisovalerate dehydrogenase (acylating; 4-methyl-2-oxopentaoate) | 4-methyl-2-oxopentanoate + CoA + NAD+ ⇌ CO2 + Isovaleryl-CoA + NADH | cytosol | 1.2.1.25 | - | -
Dihydroxy-acid dehydratase (2,3-dihydroxy-3-methylpentanoate) | (R)-2,3-Dihydroxy-3-methylpentanoate → 3-methyl-2-oxopentanoate + H2O | cytosol | 4.2.1.9 | BBM1604_RS07990 | -
3-isopropylmalate dehydrogenase (EC 1.1.1.85) | 3-Carboxy-2-hydroxy-4-methylpentanoate + NAD+ ⇌ 3-Carboxy-4-methyl-2-oxopentanoate + H+ + NADH | cytosol | 1.1.1.85 | BBM1604_RS05315 | -
3-isopropylmalate dehydratase | 3-Carboxy-2-hydroxy-4-methylpentanoate ⇌ 2-Isopropylmaleate + H2O | cytosol | 4.2.1.33 | BBM1604_RS07530 or BBM1604_RS07525 or (BBM1604_RS07530 and BBM1604_RS07525) | -
2-isopropylmalate hydratase | 2-Isopropylmaleate + H2O ⇌ 3-Carboxy-3-hydroxy-4-methylpentanoate | cytosol | 4.2.1.33 | BBM1604_RS07530 or BBM1604_RS07525 or (BBM1604_RS07525 and BBM1604_RS07530) | -
ketol-acid reductoisomerase (2,3-dihydroxy-3-methylbutanoate) | (R)-2,3-Dihydroxy-3-methylbutanoate + NADP+ ⇌ (S)-2-Acetolactate + H+ + NADPH | cytosol | 1.1.1.86 | BBM1604_RS03320 or BBM1604_RS03325 | -
2-Acetolactate pyruvate-lyase (carboxylating) | (S)-2-Acetolactate + Thiamine diphosphate ⇌ Hydroxy ethyl Thiamin diphosphate + Pyruvate | cytosol | 2.2.1.6 | BBM1604_RS04565 and BBM1604_RS04570 | -
(S)-2-Aceto-2-hydroxybutanoate pyruvate-lyase (carboxylating) | 2-Oxobutanoate + Hydroxy ethyl Thiamin diphosphate ⇌ (S)-2-Aceto-2-hydroxybutanoate + Thiamine diphosphate | cytosol | 2.2.1.6 | BBM1604_RS04565 and BBM1604_RS04570 | -
pyruvatethiamin diphosphate acetaldehydetransferase | H+ + Pyruvate + Thiamine diphosphate → CO2 + Hydroxy ethyl Thiamin diphosphate | cytosol | 2.2.1.6 | BBM1604_RS04570 and BBM1604_RS04565 | -
(S)-2-Acetolactate isomerase | (S)-2-Acetolactate ⇌ 2-Oxo-3-hydroxyisovalerate | cytosol | 5.4.99.3, 1.1.1.86 | BBM1604_RS03320 or BBM1604_RS03325 | -
ketol-acid reductoisomerase (2,3-dihydroxy-3-methylbutanoate) | (R)-2,3-Dihydroxy-3-methylbutanoate + NADP+ ⇌ 2-Oxo-3-hydroxyisovalerate + H+ + NADPH | cytosol | 1.1.1.86 | BBM1604_RS03320 or BBM1604_RS03325 | -

Genes: BBM1604_RS03320, BBM1604_RS03325, BBM1604_RS03615, BBM1604_RS04565, BBM1604_RS04570, BBM1604_RS07990, BBM1604_RS08585, BBM1604_RS05315, BBM1604_RS07530, BBM1604_RS07525

Subsystem: Valine, leucine, and isoleucine metabolism